SRR9205756.asm1 (Gibbons-Lab/2021_microbiome_course_data): Cell Envelope Biosynthesis
Organism: an organism or community that the file does not name
44 reactions and 34 genes.
The model file names no subsystems; reactions are grouped by the subsystem or pathway that their identifiers have in BiGG, VMH, KEGG or MetaCyc, so a group may be only a fragment of its pathway.

reaction | equation | compartment | EC | gene rule | PMID
3HAD80: 3-hydroxyacyl-[acyl-carrier-protein] dehydratase (n-C8:0) | (R)-3-Hydroxyoctanoyl-[acyl-carrier protein] -> H2O + Trans-Oct-2-enoyl-[acyl-carrier protein] | cytosol | 2.3.1.-, 2.3.1.85, 2.3.1.86, 4.2.1.58, 4.2.1.59, 4.2.1.61 | k141_72_68 | -
EAR80x: Enoyl-[acyl-carrier-protein] reductase (NADH) (n-C8:0) | H+ + Nicotinamide adenine dinucleotide - reduced + Trans-Oct-2-enoyl-[acyl-carrier protein] -> Nicotinamide adenine dinucleotide + Octanoyl-ACP (n-C8:0ACP) | cytosol | 2.3.1.- | k141_3_19 | -
FA80ACPHi: Fatty-acyl-ACP hydrolase | H2O + Octanoyl-ACP (n-C8:0ACP) -> Acyl carrier protein + H+ + Octanoate (n-C8:0) | cytosol | 3.1.2.21 | - | -
AACPS2: Acyl-[acyl-carrier-protein] synthetase  (n-C14:1) | Acyl carrier protein + ATP + Tetradecenoate (n-C14:1) -> AMP + Diphosphate + Cis-tetradec-7-enoyl-[acyl-carrier protein] (n-C14:1) | cytosol | 6.2.1.20 | k141_82_282 or k141_90_11 or (k141_55_6 and k141_90_11) or (k141_70_171 and k141_90_11) | -
AACPS4: Acyl-[acyl-carrier-protein] synthetase  (n-C16:1) | Acyl carrier protein + ATP + Hexadecenoate (n-C16:1) -> AMP + Cis-hexadec-9-enoyl-[acyl-carrier protein] (n-C16:1) + Diphosphate | cytosol | - | k141_82_282 or k141_90_11 or (k141_55_6 and k141_90_11) or (k141_70_171 and k141_90_11) | -
AACPS7: Acyl-[acyl-carrier-protein] synthetase  (n-C12:0) | Acyl carrier protein + ATP + Dodecanoate (n-C12:0) -> AMP + Dodecanoyl-ACP (n-C12:0ACP) + Diphosphate | cytosol | 6.2.1. | k141_82_282 or k141_90_11 or (k141_55_6 and k141_90_11) or (k141_70_171 and k141_90_11) | -
AACPS9: Acyl-[acyl-carrier-protein] synthetase  (n-C8:0) | Acyl carrier protein + ATP + Octanoate (n-C8:0) -> AMP + Octanoyl-ACP (n-C8:0ACP) + Diphosphate | cytosol | 6.2.1. | k141_82_282 or k141_90_11 or (k141_55_6 and k141_90_11) or (k141_70_171 and k141_90_11) | -
ALAALAr: D-alanine-D-alanine ligase (reversible) | 2 D-Alanine + ATP <-> ADP + D-Alanyl-D-alanine + H+ + Phosphate | cytosol | 6.3.2.4 | k141_16_153 or k141_26_218 | -
UGMDDS: UDP-N-acetylmuramoyl-L-alanyl-D-glutamyl-meso-2,6-diaminopimeloyl-D-alanyl-D-alanine synthetase | D-Alanyl-D-alanine + ATP + UDP-N-acetylmuramoyl-L-alanyl-D-gamma-glutamyl-meso-2,6-diaminopimelate -> ADP + H+ + Phosphate + UDP-N-acetylmuramoyl-L-alanyl-D-glutamyl-meso-2,6-diaminopimeloyl-D-alanyl-D-alanine | cytosol | 6.3.2.10 | k141_26_154 | -
PAPPT3: Phospho-N-acetylmuramoyl-pentapeptide-transferase (meso-2,6-diaminopimelate) | Undecaprenyl phosphate + UDP-N-acetylmuramoyl-L-alanyl-D-glutamyl-meso-2,6-diaminopimeloyl-D-alanyl-D-alanine -> Undecaprenyl-diphospho-N-acetylmuramoyl-L-alanyl-D-glutamyl-meso-2,6-diaminopimeloyl-D-alanyl-D-alanine + UMP | cytosol | 2.7.8.13 | k141_90_109 | -
UAGPT3: UDP-N-acetylglucosamine-N-acetylmuramyl-(pentapeptide)pyrophosphoryl-undecaprenol N-acetylglucosamine transferase | UDP-N-acetyl-D-glucosamine + Undecaprenyl-diphospho-N-acetylmuramoyl-L-alanyl-D-glutamyl-meso-2,6-diaminopimeloyl-D-alanyl-D-alanine -> H+ + Undecaprenyl-diphospho-N-acetylmuramoyl-(N-acetylglucosamine)-L-ala-D-glu-meso-2,6-diaminopimeloyl-D-ala-D-ala + UDP | cytosol | 2.4.1.227 | k141_90_106 | -
FACOAL100t2pp: Fatty-acid-CoA ligase (decanoate transport via vectoral Co-A coupling) | ATP [cytosol] + Coenzyme A [cytosol] + Decanoate (n-C10:0) [periplasm] + H+ [periplasm] -> AMP [cytosol] + Decanoyl-CoA (n-C10:0CoA) [cytosol] + H+ [cytosol] + Diphosphate [cytosol] | several | - | k141_101_351 or k141_26_269 or k141_3_366 or k141_82_282 | -
FACOAE100: Fatty-acid-CoA thioesterase (decanoate) | Decanoyl-CoA (n-C10:0CoA) + H2O -> Coenzyme A + Decanoate (n-C10:0) + H+ | cytosol | 3.1.2.2 | - | -
FACOAL120t2pp: Fatty-acid-CoA ligase (dodecanoate transport via vectoral Co-A coupling) | ATP [cytosol] + Coenzyme A [cytosol] + Dodecanoate (n-C12:0) [periplasm] + H+ [periplasm] -> AMP [cytosol] + Dodecanoyl-CoA (n-C12:0CoA) [cytosol] + H+ [cytosol] + Diphosphate [cytosol] | several | - | k141_101_351 or k141_26_269 or k141_3_366 or k141_82_282 | -
FACOAE120: Fatty-acid-CoA thioesterase (dodecanoate) | Dodecanoyl-CoA (n-C12:0CoA) + H2O -> Coenzyme A + Dodecanoate (n-C12:0) + H+ | cytosol | 3.1.2.2 | - | -
FACOAL140t2pp: Fatty-acid-CoA ligase (tetradecanoate transport via vectoral Co-A coupling) | ATP [cytosol] + Coenzyme A [cytosol] + H+ [periplasm] + Tetradecanoate (n-C14:0) [periplasm] -> AMP [cytosol] + H+ [cytosol] + Diphosphate [cytosol] + Tetradecanoyl-CoA (n-C14:0CoA) [cytosol] | several | - | k141_101_351 or k141_26_269 or k141_3_366 or k141_82_282 | -
FACOAE140: Fatty-acid-CoA thioesterase (tetradecanoate) | H2O + Tetradecanoyl-CoA (n-C14:0CoA) -> Coenzyme A + H+ + Tetradecanoate (n-C14:0) | cytosol | 3.1.2.2 | - | -
FACOAL141t2pp: Fatty-acid-CoA ligase (tetradecenoate transport via vectoral Co-A coupling) | ATP [cytosol] + Coenzyme A [cytosol] + H+ [periplasm] + Tetradecenoate (n-C14:1) [periplasm] -> AMP [cytosol] + H+ [cytosol] + Diphosphate [cytosol] + Tetradecenoyl-CoA (n-C14:1CoA) [cytosol] | several | - | k141_101_351 or k141_26_269 or k141_3_366 or k141_82_282 | -
FACOAE141: Fatty-acid-CoA thioesterase (tetradecenoate) | H2O + Tetradecenoyl-CoA (n-C14:1CoA) -> Coenzyme A + H+ + Tetradecenoate (n-C14:1) | cytosol | - | - | -
FACOAL160t2pp: Fatty-acid-CoA ligase (hexadecanoate transport via vectoral Co-A coupling) | ATP [cytosol] + Coenzyme A [cytosol] + H+ [periplasm] + Hexadecanoate (n-C16:0) [periplasm] -> AMP [cytosol] + H+ [cytosol] + Palmitoyl-CoA (n-C16:0CoA) [cytosol] + Diphosphate [cytosol] | several | - | k141_101_351 or k141_26_269 or k141_3_366 or k141_82_282 | -
FACOAE160: Fatty-acid-CoA thioesterase (hexadecanoate) | H2O + Palmitoyl-CoA (n-C16:0CoA) -> Coenzyme A + H+ + Hexadecanoate (n-C16:0) | cytosol | 3.1.2.2, 3.1.2.22 | - | -
FACOAL161t2pp: Fatty-acid-CoA ligase (hexadecenoate transport via vectoral Co-A coupling) | ATP [cytosol] + Coenzyme A [cytosol] + H+ [periplasm] + Hexadecenoate (n-C16:1) [periplasm] -> AMP [cytosol] + H+ [cytosol] + Hexadecenoyl-CoA (n-C16:1CoA) [cytosol] + Diphosphate [cytosol] | several | - | k141_101_351 or k141_26_269 or k141_3_366 or k141_82_282 | -
FACOAE161: Fatty-acid-CoA thioesterase (hexadecenoate) | H2O + Hexadecenoyl-CoA (n-C16:1CoA) -> Coenzyme A + H+ + Hexadecenoate (n-C16:1) | cytosol | - | - | -
FACOAL180t2pp: Fatty-acid-CoA ligase (octadecanoate transport via vectoral Co-A coupling) | ATP [cytosol] + Coenzyme A [cytosol] + H+ [periplasm] + Octadecanoate (n-C18:0) [periplasm] -> AMP [cytosol] + H+ [cytosol] + Diphosphate [cytosol] + Stearoyl-CoA (n-C18:0CoA) [cytosol] | several | - | k141_101_351 or k141_26_269 or k141_3_366 or k141_82_282 | -
FACOAL181t2pp: Fatty-acid-CoA ligase (octadecenoate transport via vectoral Co-A coupling) | ATP [cytosol] + Coenzyme A [cytosol] + H+ [periplasm] + Octadecenoate (n-C18:1) [periplasm] -> AMP [cytosol] + H+ [cytosol] + Octadecenoyl-CoA (n-C18:1CoA) [cytosol] + Diphosphate [cytosol] | several | - | k141_101_351 or k141_26_269 or k141_3_366 or k141_82_282 | -
FACOAE181: Fatty-acid-CoA thioesterase (octadecenoate) | H2O + Octadecenoyl-CoA (n-C18:1CoA) -> Coenzyme A + H+ + Octadecenoate (n-C18:1) | cytosol | - | - | -
FACOAL60t2pp: Fatty-acid-CoA ligase (hexanoate transport via vectoral Co-A coupling) | ATP [cytosol] + Coenzyme A [cytosol] + H+ [periplasm] + Hexanoate (n-C6:0) [periplasm] -> AMP [cytosol] + H+ [cytosol] + Hexanoyl-CoA (n-C6:0CoA) [cytosol] + Diphosphate [cytosol] | several | - | k141_101_351 or k141_26_269 or k141_3_366 or k141_82_282 | -
FACOAE60: Fatty-acid-CoA thioesterase (hexanoate) | H2O + Hexanoyl-CoA (n-C6:0CoA) -> Coenzyme A + H+ + Hexanoate (n-C6:0) | cytosol | - | - | -
FACOAL80t2pp: Fatty-acid-CoA ligase (octanoate transport via vectoral Co-A coupling) | ATP [cytosol] + Coenzyme A [cytosol] + H+ [periplasm] + Octanoate (n-C8:0) [periplasm] -> AMP [cytosol] + H+ [cytosol] + Octanoyl-CoA (n-C8:0CoA) [cytosol] + Diphosphate [cytosol] | several | - | k141_101_351 or k141_26_269 or k141_3_366 or k141_82_282 | -
G1PACT: Glucosamine-1-phosphate N-acetyltransferase | Acetyl-CoA + D-Glucosamine 1-phosphate -> N-Acetyl-D-glucosamine 1-phosphate + Coenzyme A + H+ | cytosol | 2.3.1.157, 2.3.1.4 | k141_108_95 or k141_16_130 or k141_42_59 | -
UAGDP: UDP-N-acetylglucosamine diphosphorylase | N-Acetyl-D-glucosamine 1-phosphate + H+ + UTP -> Diphosphate + UDP-N-acetyl-D-glucosamine | cytosol | 2.7.7.23 | k141_108_95 or k141_16_130 or k141_42_59 | -
UAGCVT: UDP-N-acetylglucosamine 1-carboxyvinyltransferase | Phosphoenolpyruvate + UDP-N-acetyl-D-glucosamine -> Phosphate + UDP-N-acetyl-3-O-(1-carboxyvinyl)-D-glucosamine | cytosol | 2.5.1.7 | k141_33_16 | -
UAPGR: UDP-N-acetylenolpyruvoylglucosamine reductase | H+ + Nicotinamide adenine dinucleotide phosphate - reduced + UDP-N-acetyl-3-O-(1-carboxyvinyl)-D-glucosamine -> Nicotinamide adenine dinucleotide phosphate + UDP-N-acetylmuramate | cytosol | 1.3.1.98 | k141_16_12 or k141_82_196 | -
UAMAS: UDP-N-acetylmuramoyl-L-alanine synthetase | L-Alanine + ATP + UDP-N-acetylmuramate -> ADP + H+ + Phosphate + UDP-N-acetylmuramoyl-L-alanine | cytosol | 6.3.2.8 | k141_90_105 or k141_90_108 | -
UAMAGS: UDP-N-acetylmuramoyl-L-alanyl-D-glutamate synthetase | ATP + D-Glutamate + UDP-N-acetylmuramoyl-L-alanine -> ADP + H+ + Phosphate + UDP-N-acetylmuramoyl-L-alanyl-D-glutamate | cytosol | 6.3.2.9 | k141_90_108 | -
UAAGDS: UDP-N-acetylmuramoyl-L-alanyl-D-glutamyl-meso-2,6-diaminopimelate synthetase | Meso-2,6-Diaminoheptanedioate + ATP + UDP-N-acetylmuramoyl-L-alanyl-D-glutamate -> ADP + H+ + Phosphate + UDP-N-acetylmuramoyl-L-alanyl-D-gamma-glutamyl-meso-2,6-diaminopimelate | cytosol | 6.3.2.13 | k141_90_110 | -
GALUi: UTP-glucose-1-phosphate uridylyltransferase (irreversible) | D-Glucose 1-phosphate + H+ + UTP -> Diphosphate + UDPglucose | cytosol | 2.7.7.64, 2.7.7.9 | k141_108_95 or k141_4_61 | -
GF6PTA: Glutamine-fructose-6-phosphate transaminase | D-Fructose 6-phosphate + L-Glutamine -> D-Glucosamine 6-phosphate + L-Glutamate | cytosol | 2.6.1.16 | k141_82_111 | -
PGAMT: Phosphoglucosamine mutase | D-Glucosamine 1-phosphate <-> D-Glucosamine 6-phosphate | cytosol | 5.4.2.10 | k141_3_28 or k141_61_144 | -
GLUR: Glutamate racemase | D-Glutamate <-> L-Glutamate | cytosol | 5.1.1.3 | k141_26_229 | -
MAN1PT2: Mannose-1-phosphate guanylyltransferase (GDP) | GDP + H+ + D-Mannose 1-phosphate -> GDP-D-mannose + Phosphate | cytosol | 2.7.7.22 | k141_3_367 or k141_82_120 or k141_82_153 | -
MI1PP: Myo-inositol 1-phosphatase | H2O + 1D-myo-Inositol 1-phosphate -> Myo-Inositol + Phosphate | cytosol | 3.1.3.25 | k141_3_333 | -
UDCPDP: Undecaprenyl-diphosphatase | H2O + Undecaprenyl diphosphate -> H+ + Phosphate + Undecaprenyl phosphate | cytosol | - | k141_56_75 or k141_62_7 | -
UDCPDPex: Undecaprenyl-diphosphatase (periplasm) | H2O + Undecaprenyl diphosphate -> H+ + Phosphate + Undecaprenyl phosphate | extracellular space | - | k141_56_75 | -

Genes: k141_72_68, k141_82_282, k141_90_11, k141_55_6, k141_70_171, k141_16_153, k141_26_218, k141_3_19, k141_101_351, k141_26_269, k141_3_366, k141_108_95, k141_16_130, k141_42_59, k141_4_61, k141_82_111, k141_26_229, k141_3_367, k141_82_120, k141_82_153, k141_3_333, k141_90_109, k141_3_28, k141_61_144, k141_90_110, k141_33_16, k141_90_106, k141_90_108, k141_90_105, k141_16_12, k141_82_196, k141_56_75, k141_62_7, k141_26_154